Starch and sucrose metabolism in Intestinimonas butyriciproducens
Subsystem of 1297617.0 (lanl/friendlyNets), a genome-scale metabolic model of Intestinimonas butyriciproducens. It holds 6 reactions and 5 genes.
The model file names no subsystems; reactions are grouped by the subsystem or pathway that their identifiers have in BiGG, VMH, KEGG or MetaCyc, so a group may be only a fragment of its pathway.

1. ATP:alpha-D-glucose-1-phosphate adenylyltransferase (rxn00695_c0), EC 2.7.7.27
   ATP + Glucose-1-phosphate -> ADPglucose + PPi  (cytosol)
   Genes: SRB521_RS13730 [WP_075704585.1] and glgD [WP_033118095.1]

2. Maltose:phosphate 1-beta-D-glucosyltransferase (rxn01132_c0), EC 2.4.1.8
   Phosphate + Maltose <-> beta-D-Glucose 1-phosphate + D-Glucose  (cytosol)
   Genes: SRB521_RS13715 [WP_116722383.1]

3. Amylomaltase (maltotetraose) (rxn08127_c0), EC 2.4.1.25, 2.4.1.8, 3.2.1.20
   Maltose + Maltotetraose <-> D-Glucose + Maltopentaose  (cytosol)
   Genes: malQ [WP_075703700.1]

4. Amylomaltase (maltopentaose) (rxn08128_c0), EC 2.4.1.25, 2.4.1.8, 3.2.1.20
   Maltose + Maltopentaose <-> Maltohexaose + D-Glucose  (cytosol)
   Genes: malQ [WP_075703700.1]

5. Amylomaltase (maltotriose) (rxn08126_c0), EC 2.4.1.25, 2.4.1.8, 3.2.1.20
   Amylotriose + Maltose <-> D-Glucose + Maltotetraose  (cytosol)
   Genes: malQ [WP_075703700.1]

6. beta-D-Glucose 1-phosphate 1,6-phosphomutase (rxn01967_c0), EC 5.4.2.6
   beta-D-Glucose 1-phosphate <-> beta-D-Glucose 6-phosphate  (cytosol)
   Genes: SRB521_RS15605 [WP_058118655.1]